One subsystem of Arabidopsis_CoreModel (ankueken/SCC), a genome-scale metabolic model of Arabidopsis thaliana: 15 reactions and 3 genes.

- Nicotinamide adenine dinucleotide [mitochondrion] + Proline [mitochondrion] + Enzyme_GPR_180 → Enzyme_GPR_180_complex. Pro dehydrogenase_k1 (EC 1.5.99.8), encoded by ERD5 [AT3G30775] or AT5G38710.
- Enzyme_GPR_180_complex → Nicotinamide adenine dinucleotide [mitochondrion] + Proline [mitochondrion] + Enzyme_GPR_180. Pro dehydrogenase_k1 (EC 1.5.99.8), encoded by ERD5 [AT3G30775] or AT5G38710.
- Nicotinamide adenine dinucleotide phosphate [mitochondrion] + Proline [mitochondrion] + Enzyme_GPR_180 → Enzyme_GPR_180_complex. Pro dehydrogenase_k1 (EC 1.5.99.8), encoded by ERD5 [AT3G30775] or AT5G38710.
- Enzyme_GPR_180_complex → 2 H+, proton [mitochondrion] + Nicotinamide adenine dinucleotide - reduced [mitochondrion] + 1-Pyrroline-5-carboxylate [mitochondrion] + Enzyme_GPR_180. Pro dehydrogenase_k2 (EC 1.5.99.8), encoded by ERD5 [AT3G30775] or AT5G38710.
- Nicotinamide adenine dinucleotide [mitochondrion] + 2 H2O, water [mitochondrion] + 1-Pyrroline-5-carboxylate [mitochondrion] + Enzyme_GPR_241 → Enzyme_GPR_241_complex. P5C dehydrogenase_k1 (EC 1.5.1.12), encoded by ALDH12A1 [AT5G62530].
- Enzyme_GPR_241_complex → 2 H2O, water [chloroplast] + Nicotinamide adenine dinucleotide [chloroplast] + 1-Pyrroline-5-carboxylate [chloroplast] + Enzyme_GPR_241. P5C dehydrogenase_k1 (EC 1.5.1.12), encoded by ALDH12A1 [AT5G62530].
- 2 H2O, water [chloroplast] + Nicotinamide adenine dinucleotide [chloroplast] + 1-Pyrroline-5-carboxylate [chloroplast] + Enzyme_GPR_241 → Enzyme_GPR_241_complex. P5C dehydrogenase_k1 (EC 1.5.1.12), encoded by ALDH12A1 [AT5G62530].
- Enzyme_GPR_241_complex → H+, proton [chloroplast] + Nicotinamide adenine dinucleotide - reduced [chloroplast] + Glutamate [chloroplast] + Enzyme_GPR_241. P5C dehydrogenase_k2 (EC 1.5.1.12), encoded by ALDH12A1 [AT5G62530].
- 2 H2O, water [mitochondrion] + Nicotinamide adenine dinucleotide phosphate [mitochondrion] + 1-Pyrroline-5-carboxylate [mitochondrion] + Enzyme_GPR_241 → Enzyme_GPR_241_complex. P5C dehydrogenase_k1 (EC 1.5.1.12), encoded by ALDH12A1 [AT5G62530].
- Enzyme_GPR_241_complex → Nicotinamide adenine dinucleotide [mitochondrion] + 2 H2O, water [mitochondrion] + 1-Pyrroline-5-carboxylate [mitochondrion] + Enzyme_GPR_241. P5C dehydrogenase_k1 (EC 1.5.1.12), encoded by ALDH12A1 [AT5G62530].
- Enzyme_GPR_241_complex → H+, proton [mitochondrion] + Nicotinamide adenine dinucleotide - reduced [mitochondrion] + Glutamate [mitochondrion] + Enzyme_GPR_241. P5C dehydrogenase_k2 (EC 1.5.1.12), encoded by ALDH12A1 [AT5G62530].
- Enzyme_GPR_241_complex → 2 H2O, water [mitochondrion] + Nicotinamide adenine dinucleotide phosphate [mitochondrion] + 1-Pyrroline-5-carboxylate [mitochondrion] + Enzyme_GPR_241. P5C dehydrogenase_k1 (EC 1.5.1.12), encoded by ALDH12A1 [AT5G62530].
- Enzyme_GPR_241_complex → H+, proton [mitochondrion] + Nicotinamide adenine dinucleotide phosphate - reduced [mitochondrion] + Glutamate [mitochondrion] + Enzyme_GPR_241. P5C dehydrogenase_k2 (EC 1.5.1.12), encoded by ALDH12A1 [AT5G62530].
- Enzyme_GPR_180_complex → Nicotinamide adenine dinucleotide phosphate [mitochondrion] + Proline [mitochondrion] + Enzyme_GPR_180. Pro dehydrogenase_k1 (EC 1.5.99.8), encoded by ERD5 [AT3G30775] or AT5G38710.
- Enzyme_GPR_180_complex → 2 H+, proton [mitochondrion] + Nicotinamide adenine dinucleotide phosphate - reduced [mitochondrion] + 1-Pyrroline-5-carboxylate [mitochondrion] + Enzyme_GPR_180. Pro dehydrogenase_k2 (EC 1.5.99.8), encoded by ERD5 [AT3G30775] or AT5G38710.

Genes: ERD5, AT5G38710, ALDH12A1

Subsystem: proline degradation